One subsystem of 2702.149 (emmamglass/Gardnerella_Pangenome), a genome-scale metabolic model of Gardnerella vaginalis: 3 reactions and 3 genes.
The model file names no subsystems; reactions are grouped by the subsystem or pathway that their identifiers have in BiGG, VMH, KEGG or MetaCyc, so a group may be only a fragment of its pathway.
The model names genes by KEGG entries, such as gvg:HMPREF0421_20896. These are probably homologs, not this organism's own genes.

1. Acetolactate Synthase, EC 2.2.1.6
   Pyruvate + H+ + 2-Oxobutyrate <=> CO2 + 2-Aceto-2-hydroxybutanoate  (cytosol)
   Genes: gvg:HMPREF0421_20896

2. (S)-2-acetolactate pyruvate-lyase (carboxylating), EC 2.2.1.6, 4.1.3.18
   2 Pyruvate + H+ => CO2 + (2S)-2-hydroxy-2-methyl-3-oxobutanoate  (cytosol)
   Genes: gvg:HMPREF0421_20896

3. Valine--Pyruvate Aminotransferase, EC 2.6.1.66
   L-Valine + Pyruvate <=> 3-Methyl-2-oxobutanoate + L-Alanine  (cytosol)
   Genes: gvg:HMPREF0421_20798 or gvh:HMPREF9231_0108

Subsystem: Valine, leucine and isoleucine biosynthesis